Exchange and demand reactions in Faecalitalea cylindroides T2-87
Subsystem of 717960.3 (emmamglass/Bacterial_Pathogens_GENRE_Database), a genome-scale metabolic model of Faecalitalea cylindroides T2-87. It holds 46 reactions.

Boundary reactions, extracellular, both ways: Manganese(IV) oxide; Squalene 2,3-oxide; hexacosanoate; Co3+; Mg; Episterol; Tetrathionate; Glycerophosphoglycerol; Ca2+; 4MOP; Na+; TPP; L-Histidine; fe3; K+; Dethiobiotin; O2; H+; methymenaquinol 7; Ubiquinol-8; L-Alanine; L-Arginine; L-Asparagine; L-Aspartate; L-Cysteine; L-Glutamine; L-Glutamate; Glycine; L-Isoleucine; L-Leucine; L-Lysine; L-Methionine; L-Phenylalanine; L-Proline; L-Serine; L-Threonine; L-Tryptophan; L-Tyrosine; L-Valine; D-Glucose; Co2+; Mn2+; Fe2+; Cl-; Histidine.
Boundary reactions, cytosol, leaves the system: Biomass.